Pathway: Biosynthesis of various plant secondary metabolites - Escherichia coli O157:H7 EDL933 (EHEC)
KEGG pathway ece00999
Organism: Escherichia coli O157:H7 EDL933 (EHEC) (Prokaryotes > Bacteria > Enterobacteria > Escherichia)
Derived from the reference map by orthology, which does not show that the pathway is active here.
Class: Metabolism > Biosynthesis of other secondary metabolites

Reactions:
- L-Methionine => S-Adenosyl-L-methionine. Orthophosphate + Diphosphate + S-Adenosyl-L-methionine <=> ATP + L-Methionine + H2O (R00177, EC 2.5.1.6). Catalysed by S-adenosylmethionine synthetase: metK (Z4287).
- cis-beta-D-Glucosyl-2-hydroxycinnamate => cis-2-Hydroxycinnamate. cis-beta-D-Glucosyl-2-hydroxycinnamate + H2O <=> cis-2-Hydroxycinnamate + D-Glucose (R04998, EC 3.2.1.21). Catalysed by beta-glucosidase: bglX (Z3381).
- 3-Dehydroshikimate => 3,5-Dehydroshikimate. 3-Dehydroshikimate + NADP+ <=> 3,5-Dehydroshikimate + NADPH + H+ (R12885, EC 1.1.1.25). Catalysed by shikimate dehydrogenase: aroE (Z4652).
